Fatty acid synthesis in Salmonella enterica subsp enterica serovar Newport str CVM 21539
Subsystem of AGORA2 Salmonella enterica subsp enterica serovar Newport str CVM 21539, a genome-scale metabolic model of Salmonella enterica subsp enterica serovar Newport str CVM 21539, version 2.01. It holds 131 reactions and 12 genes.

- 2-methylpropionyl-ACP,isobutyryl-ACP + proton + Malonyl-[acyl-carrier protein] → 4-methyl-3-oxo-pentanoyl-ACP + acyl carrier protein + Carbon dioxide in the cytosol. 2-methylpropionyl-ACPmalonyl-[acyl-carrier-protein] C-acyltransferase (decarboxylating) (EC 2.3.1.41), encoded by SEEN539_RS28465 and SEEN539_RS28485.
- 4-methyl-3-oxo-pentanoyl-ACP + proton + Nicotinamide adenine dinucleotide phosphate - reduced ⇌ 4-methyl-3-hydroxy-pentanoyl-ACP + Nicotinamide adenine dinucleotide phosphate in the cytosol. 4-methyl-3-oxo-pentanoyl-ACPNADP+ oxidoreductase (EC 1.1.1.100), encoded by SEEN539_RS28475 or SEEN539_RS26875.
- 3-methylbutanoyl-ACP,isovaleryl-ACP + proton + Malonyl-[acyl-carrier protein] → 5-methyl-3-oxo-hexanoyl-ACP + acyl carrier protein + Carbon dioxide in the cytosol. 3-methylbutanoyl-ACPmalonyl-[acyl-carrier-protein] C-acyltransferase (decarboxylating) (EC 2.3.1.41), encoded by SEEN539_RS28485 and SEEN539_RS28465.
- 5-methyl-3-oxo-hexanoyl-ACP + proton + Nicotinamide adenine dinucleotide phosphate - reduced ⇌ 5-methyl-3-hydroxy-hexanoyl-ACP + Nicotinamide adenine dinucleotide phosphate in the cytosol. 5-methyl-3-oxo-hexanoyl-ACPNADP+ oxidoreductase (EC 1.1.1.100), encoded by SEEN539_RS28475 or SEEN539_RS26875.
- 5-methyl-3-hydroxy-hexanoyl-ACP → 5-methyl-trans-hex-2-enoyl-ACP + Water in the cytosol. 5-methyl-3-hydroxy-hexanoyl-ACP hydro-lyase (EC 4.2.1.59), no gene assigned.
- 5-methyl-trans-hex-2-enoyl-ACP + proton + Nicotinamide adenine dinucleotide - reduced → 5-methyl-hexanoyl-ACP + Nicotinamide adenine dinucleotide in the cytosol. 5-methyl-trans-hex-2-enoyl-ACPNAD+ oxidoreductase (A-specific) (EC 1.3.1.9), encoded by SEEN539_RS42990.
- 5-methyl-hexanoyl-ACP + proton + Malonyl-[acyl-carrier protein] → 7-methyl-3-oxo-octanoyl-ACP + acyl carrier protein + Carbon dioxide in the cytosol. 5-methyl-hexanoyl-ACPmalonyl-[acyl-carrier-protein] C-acyltransferase (decarboxylating) (EC 2.3.1.41), encoded by SEEN539_RS28465 and SEEN539_RS28485.
- 7-methyl-3-oxo-octanoyl-ACP + proton + Nicotinamide adenine dinucleotide phosphate - reduced ⇌ 7-methyl-3-hydroxy-octanoyl-ACP + Nicotinamide adenine dinucleotide phosphate in the cytosol. 7-methyl-3-oxo-octanoyl-ACPNADP+ oxidoreductase (EC 1.1.1.100), encoded by SEEN539_RS28475 or SEEN539_RS26875.
- 7-methyl-3-hydroxy-octanoyl-ACP → 7-methyl-trans-oct-2-enoyl-ACP + Water in the cytosol. 7-methyl-3-hydroxy-octanoyl-ACP hydro-lyase (EC 4.2.1.59), no gene assigned.
- 7-methyl-trans-oct-2-enoyl-ACP + proton + Nicotinamide adenine dinucleotide - reduced → 7-methyl-octanoyl-ACP + Nicotinamide adenine dinucleotide in the cytosol. 7-methyl-trans-oct-2-enoyl-ACPNAD+ oxidoreductase (A-specific) (EC 1.3.1.9), encoded by SEEN539_RS42990.
- 7-methyl-octanoyl-ACP + proton + Malonyl-[acyl-carrier protein] → 9-methyl-3-oxo-decanoyl-ACP + acyl carrier protein + Carbon dioxide in the cytosol. 7-methyl-octanoyl-ACPmalonyl-[acyl-carrier-protein] C-acyltransferase (decarboxylating) (EC 2.3.1.41), encoded by SEEN539_RS28465 and SEEN539_RS28485.
- 9-methyl-3-oxo-decanoyl-ACP + proton + Nicotinamide adenine dinucleotide phosphate - reduced ⇌ 9-methyl-3-hydroxy-decanoyl-ACP + Nicotinamide adenine dinucleotide phosphate in the cytosol. 9-methyl-3-oxo-decanoyl-ACPNADP+ oxidoreductase (EC 1.1.1.100), encoded by SEEN539_RS28475 or SEEN539_RS26875.
- 9-methyl-3-hydroxy-decanoyl-ACP → 9-methyl-trans-dec-2-enoyl-ACP + Water in the cytosol. 9-methyl-3-hydroxy-decanoyl-ACP hydro-lyase (EC 4.2.1.59), no gene assigned.
- 9-methyl-trans-dec-2-enoyl-ACP + proton + Nicotinamide adenine dinucleotide - reduced → 9-methyl-decanoyl-ACP + Nicotinamide adenine dinucleotide in the cytosol. 9-methyl-trans-dec-2-enoyl-ACPNAD+ oxidoreductase (A-specific) (EC 1.3.1.9), encoded by SEEN539_RS42990.
- 9-methyl-decanoyl-ACP + proton + Malonyl-[acyl-carrier protein] → 11-methyl-3-oxo-dodecanoyl-ACP + acyl carrier protein + Carbon dioxide in the cytosol. 9-methyl-decanoyl-ACPmalonyl-[acyl-carrier-protein] C-acyltransferase (decarboxylating) (EC 2.3.1.41), encoded by SEEN539_RS28485 and SEEN539_RS28465.
- 11-methyl-3-oxo-dodecanoyl-ACP + proton + Nicotinamide adenine dinucleotide phosphate - reduced ⇌ 11-methyl-3-hydroxy-dodecanoyl-ACP + Nicotinamide adenine dinucleotide phosphate in the cytosol. 11-methyl-3-oxo-dodecanoyl-ACPNADP+ oxidoreductase (EC 1.1.1.100), encoded by SEEN539_RS28475 or SEEN539_RS26875.
- 11-methyl-3-hydroxy-dodecanoyl-ACP → 11-methyl-trans-dodec-2-enoyl-ACP + Water in the cytosol. 11-methyl-3-hydroxy-dodecanoyl-ACP hydro-lyase (EC 4.2.1.59), no gene assigned.
- 11-methyl-trans-dodec-2-enoyl-ACP + proton + Nicotinamide adenine dinucleotide - reduced → 11-methyl-dodecanoyl-ACP + Nicotinamide adenine dinucleotide in the cytosol. 11-methyl-trans-dodec-2-enoyl-ACPNAD+ oxidoreductase (A-specific) (EC 1.3.1.9), encoded by SEEN539_RS42990.
- 11-methyl-dodecanoyl-ACP + proton + Malonyl-[acyl-carrier protein] → 13-methyl-3-oxo-tetra-decanoyl-ACP + acyl carrier protein + Carbon dioxide in the cytosol. 11-methyl-dodecanoyl-ACPmalonyl-[acyl-carrier-protein] C-acyltransferase (decarboxylating) (EC 2.3.1.41), encoded by SEEN539_RS28485 and SEEN539_RS28465.
- 13-methyl-3-oxo-tetra-decanoyl-ACP + proton + Nicotinamide adenine dinucleotide phosphate - reduced ⇌ 13-methyl-3-hydroxy-tetra-decanoyl-ACP + Nicotinamide adenine dinucleotide phosphate in the cytosol. 13-methyl-3-oxo-tetra-decanoyl-ACPNADP+ oxidoreductase (EC 1.1.1.100), encoded by SEEN539_RS28475 or SEEN539_RS26875.
- 13-methyl-3-hydroxy-tetra-decanoyl-ACP → 13-methyl-trans-tetra-dec-2-enoyl-ACP + Water in the cytosol. 13-methyl-3-hydroxy-tetra-decanoyl-ACP hydro-lyase (EC 4.2.1.59), no gene assigned.
- 13-methyl-trans-tetra-dec-2-enoyl-ACP + proton + Nicotinamide adenine dinucleotide - reduced → 13-methyl-tetra-decanoyl-ACP + Nicotinamide adenine dinucleotide in the cytosol. 13-methyl-trans-tetra-dec-2-enoyl-ACPNAD+ oxidoreductase (A-specific) (EC 1.3.1.9), encoded by SEEN539_RS42990.
- 13-methyl-tetra-decanoyl-ACP + proton + Malonyl-[acyl-carrier protein] → 15-methyl-3-oxo-hexa-decanoyl-ACP + acyl carrier protein + Carbon dioxide in the cytosol. 13-methyl-tetra-decanoyl-ACPmalonyl-[acyl-carrier-protein] C-acyltransferase (decarboxylating) (EC 2.3.1.41), encoded by SEEN539_RS28465 and SEEN539_RS28485.
- 15-methyl-3-oxo-hexa-decanoyl-ACP + proton + Nicotinamide adenine dinucleotide phosphate - reduced ⇌ 15-methyl-3-hydroxy-hexa-decanoyl-ACP + Nicotinamide adenine dinucleotide phosphate in the cytosol. 15-methyl-3-oxo-hexa-decanoyl-ACPNADP+ oxidoreductase (EC 1.1.1.100), encoded by SEEN539_RS26875 or SEEN539_RS28475.
- 15-methyl-3-hydroxy-hexa-decanoyl-ACP → 15-methyl-trans-hexa-dec-2-enoyl-ACP + Water in the cytosol. 15-methyl-3-hydroxy-hexa-decanoyl-ACP hydro-lyase (EC 4.2.1.59), no gene assigned.
- 15-methyl-trans-hexa-dec-2-enoyl-ACP + proton + Nicotinamide adenine dinucleotide - reduced → 15-methyl-hexa-decanoyl-ACP + Nicotinamide adenine dinucleotide in the cytosol. 15-methyl-trans-hexa-dec-2-enoyl-ACPNAD+ oxidoreductase (A-specific) (EC 1.3.1.9), encoded by SEEN539_RS42990.
- 2-methylbutanoyl-ACP,2-methylbutyryl-ACP + proton + Malonyl-[acyl-carrier protein] → 4-methyl-3-oxo-hexanoyl-ACP + acyl carrier protein + Carbon dioxide in the cytosol. 4-methyl-3-oxo-hexanoyl-ACPmalonyl-[acyl-carrier-protein] C-acyltransferase (decarboxylating) (EC 2.3.1.41), encoded by SEEN539_RS28465 and SEEN539_RS28485.
- 4-methyl-3-oxo-hexanoyl-ACP + proton + Nicotinamide adenine dinucleotide phosphate - reduced ⇌ 4-methyl-3-hydroxy-hexanoyl-ACP + Nicotinamide adenine dinucleotide phosphate in the cytosol. 4-methyl-3-oxo-hexanoyl-ACPNADP+ oxidoreductase (EC 1.1.1.100), encoded by SEEN539_RS26875 or SEEN539_RS28475.
- 4-methyl-3-hydroxy-hexanoyl-ACP → 4-methyl-trans-hex-2-enoyl-ACP + Water in the cytosol. 4-methyl-3-hydroxy-hexanoyl-ACP hydro-lyase (EC 4.2.1.59), no gene assigned.
- 4-methyl-trans-hex-2-enoyl-ACP + proton + Nicotinamide adenine dinucleotide - reduced → 4-methyl-hexanoyl-ACP + Nicotinamide adenine dinucleotide in the cytosol. 4-methyl-trans-hex-2-enoyl-ACPNAD+ oxidoreductase (A-specific) (EC 1.3.1.9), encoded by SEEN539_RS42990.
- 4-methyl-hexanoyl-ACP + proton + Malonyl-[acyl-carrier protein] → 6-methyl-3-oxo-octanoyl-ACP + acyl carrier protein + Carbon dioxide in the cytosol. 4-methyl-hexanoyl-ACPmalonyl-[acyl-carrier-protein] C-acyltransferase (decarboxylating) (EC 2.3.1.41), encoded by SEEN539_RS28465 and SEEN539_RS28485.
- 6-methyl-3-oxo-octanoyl-ACP + proton + Nicotinamide adenine dinucleotide phosphate - reduced ⇌ 6-methyl-3-hydroxy-octanoyl-ACP + Nicotinamide adenine dinucleotide phosphate in the cytosol. 6-methyl-3-oxo-octanoyl-ACPNADP+ oxidoreductase (EC 1.1.1.100), encoded by SEEN539_RS28475 or SEEN539_RS26875.
- 6-methyl-3-hydroxy-octanoyl-ACP → 6-methyl-trans-oct-2-enoyl-ACP + Water in the cytosol. 6-methyl-3-hydroxy-octanoyl-ACP hydro-lyase (EC 4.2.1.59), no gene assigned.
- 6-methyl-trans-oct-2-enoyl-ACP + proton + Nicotinamide adenine dinucleotide - reduced → 6-methyl-octanoyl-ACP + Nicotinamide adenine dinucleotide in the cytosol. 6-methyl-trans-oct-2-enoyl-ACPNAD+ oxidoreductase (A-specific) (EC 1.3.1.9), encoded by SEEN539_RS42990.
- 6-methyl-octanoyl-ACP + proton + Malonyl-[acyl-carrier protein] → 8-methyl-3-oxo-decanoyl-ACP + acyl carrier protein + Carbon dioxide in the cytosol. 6-methyl-octanoyl-ACPmalonyl-[acyl-carrier-protein] C-acyltransferase (decarboxylating) (EC 2.3.1.41), encoded by SEEN539_RS28465 and SEEN539_RS28485.
- 8-methyl-3-oxo-decanoyl-ACP + proton + Nicotinamide adenine dinucleotide phosphate - reduced ⇌ 8-methyl-3-hydroxy-decanoyl-ACP + Nicotinamide adenine dinucleotide phosphate in the cytosol. 8-methyl-3-oxo-decanoyl-ACPNADP+ oxidoreductase (EC 1.1.1.100), encoded by SEEN539_RS28475 or SEEN539_RS26875.
- 8-methyl-3-hydroxy-decanoyl-ACP → 8-methyl-trans-dec-2-enoyl-ACP + Water in the cytosol. 8-methyl-3-hydroxy-decanoyl-ACP hydro-lyase (EC 4.2.1.59), no gene assigned.
- 8-methyl-trans-dec-2-enoyl-ACP + proton + Nicotinamide adenine dinucleotide - reduced → 8-methyl-decanoyl-ACP + Nicotinamide adenine dinucleotide in the cytosol. 8-methyl-trans-dec-2-enoyl-ACPNAD+ oxidoreductase (A-specific) (EC 1.3.1.9), encoded by SEEN539_RS42990.
- 8-methyl-decanoyl-ACP + proton + Malonyl-[acyl-carrier protein] → 10-methyl-3-oxo-dodecanoyl-ACP + acyl carrier protein + Carbon dioxide in the cytosol. 8-methyl-decanoyl-ACPmalonyl-[acyl-carrier-protein] C-acyltransferase (decarboxylating) (EC 2.3.1.41), encoded by SEEN539_RS28485 and SEEN539_RS28465.
- 10-methyl-3-oxo-dodecanoyl-ACP + proton + Nicotinamide adenine dinucleotide phosphate - reduced ⇌ 10-methyl-3-hydroxy-dodecanoyl-ACP + Nicotinamide adenine dinucleotide phosphate in the cytosol. 10-methyl-3-oxo-dodecanoyl-ACPNADP+ oxidoreductase (EC 1.1.1.100), encoded by SEEN539_RS28475 or SEEN539_RS26875.
- 10-methyl-3-hydroxy-dodecanoyl-ACP → 10-methyl-trans-dodec-2-enoyl-ACP + Water in the cytosol. 10-methyl-3-hydroxy-dodecanoyl-ACP hydro-lyase (EC 4.2.1.59), no gene assigned.
- 10-methyl-trans-dodec-2-enoyl-ACP + proton + Nicotinamide adenine dinucleotide - reduced → 10-methyl-dodecanoyl-ACP + Nicotinamide adenine dinucleotide in the cytosol. 10-methyl-trans-dodec-2-enoyl-ACPNAD+ oxidoreductase (A-specific) (EC 1.3.1.9), encoded by SEEN539_RS42990.
- 10-methyl-dodecanoyl-ACP + proton + Malonyl-[acyl-carrier protein] → 12-methyl-3-oxo-tetra-decanoyl-ACP + acyl carrier protein + Carbon dioxide in the cytosol. 10-methyl-dodecanoyl-ACPmalonyl-[acyl-carrier-protein] C-acyltransferase (decarboxylating) (EC 2.3.1.41), encoded by SEEN539_RS28465 and SEEN539_RS28485.
- 12-methyl-3-oxo-tetra-decanoyl-ACP + proton + Nicotinamide adenine dinucleotide phosphate - reduced ⇌ 12-methyl-3-hydroxy-tetra-decanoyl-ACP + Nicotinamide adenine dinucleotide phosphate in the cytosol. 12-methyl-3-oxo-tetra-decanoyl-ACPNADP+ oxidoreductase (EC 1.1.1.100), encoded by SEEN539_RS28475 or SEEN539_RS26875.
- 12-methyl-3-hydroxy-tetra-decanoyl-ACP → 12-methyl-trans-tetra-dec-2-enoyl-ACP + Water in the cytosol. 12-methyl-3-hydroxy-tetra-decanoyl-ACP hydro-lyase (EC 4.2.1.59), no gene assigned.
- 12-methyl-trans-tetra-dec-2-enoyl-ACP + proton + Nicotinamide adenine dinucleotide - reduced → 12-methyl-tetra-decanoyl-ACP + Nicotinamide adenine dinucleotide in the cytosol. 12-methyl-trans-tetra-dec-2-enoyl-ACPNAD+ oxidoreductase (A-specific) (EC 1.3.1.9), encoded by SEEN539_RS42990.
- 12-methyl-tetra-decanoyl-ACP + proton + Malonyl-[acyl-carrier protein] → 14-methyl-3-oxo-hexa-decanoyl-ACP + acyl carrier protein + Carbon dioxide in the cytosol. 12-methyl-tetra-decanoyl-ACPmalonyl-[acyl-carrier-protein] C-acyltransferase (decarboxylating) (EC 2.3.1.41), encoded by SEEN539_RS28465 and SEEN539_RS28485.
- 14-methyl-3-oxo-hexa-decanoyl-ACP + proton + Nicotinamide adenine dinucleotide phosphate - reduced ⇌ 14-methyl-3-hydroxy-hexa-decanoyl-ACP + Nicotinamide adenine dinucleotide phosphate in the cytosol. 14-methyl-3-oxo-hexa-decanoyl-ACPNADP+ oxidoreductase (EC 1.1.1.100), encoded by SEEN539_RS26875 or SEEN539_RS28475.
- 14-methyl-3-hydroxy-hexa-decanoyl-ACP → 14-methyl-trans-hexa-dec-2-enoyl-ACP + Water in the cytosol. 14-methyl-3-hydroxy-hexa-decanoyl-ACP hydro-lyase (EC 4.2.1.59), no gene assigned.
- 14-methyl-trans-hexa-dec-2-enoyl-ACP + proton + Nicotinamide adenine dinucleotide - reduced → 14-methyl-hexa-decanoyl-ACP + Nicotinamide adenine dinucleotide in the cytosol. 14-methyl-trans-hexa-dec-2-enoyl-ACPNAD+ oxidoreductase (A-specific) (EC 1.3.1.9), encoded by SEEN539_RS42990.
- 10-methyl-trans-undec-2-enoyl-ACP + proton + Nicotinamide adenine dinucleotide - reduced → 10-methyl-undecanoyl-ACP + Nicotinamide adenine dinucleotide in the cytosol. 10-methyl-trans-undec-2-enoyl-ACPNAD+ oxidoreductase (A-specific) (EC 1.3.1.9), encoded by SEEN539_RS42990.
- 10-methyl-undecanoyl-ACP + proton + Malonyl-[acyl-carrier protein] → 12-methyl-3-oxo-tridecanoyl-ACP + acyl carrier protein + Carbon dioxide in the cytosol. 10-methyl-undecanoyl-ACPmalonyl-[acyl-carrier-protein] C-acyltransferase (decarboxylating) (EC 2.3.1.41), encoded by SEEN539_RS28465 and SEEN539_RS28485.
- 12-methyl-3-oxo-tridecanoyl-ACP + proton + Nicotinamide adenine dinucleotide phosphate - reduced ⇌ 12-methyl-3-hydroxy-tridecanoyl-ACP + Nicotinamide adenine dinucleotide phosphate in the cytosol. 12-methyl-3-oxo-tridecanoyl-ACPNADP+ oxidoreductase (EC 1.1.1.100), encoded by SEEN539_RS28475 or SEEN539_RS26875.
- 12-methyl-trans-tridec-2-enoyl-ACP + proton + Nicotinamide adenine dinucleotide - reduced → 12-methyl-tridecanoyl-ACP + Nicotinamide adenine dinucleotide in the cytosol. 12-methyl-trans-tridec-2-enoyl-ACPNAD+ oxidoreductase (A-specific) (EC 1.3.1.9), encoded by SEEN539_RS42990.
- 12-methyl-tridecanoyl-ACP + proton + Malonyl-[acyl-carrier protein] → 14-methyl-3-oxo-pentadecanoyl-ACP + acyl carrier protein + Carbon dioxide in the cytosol. 12-methyl-tridecanoyl-ACPmalonyl-[acyl-carrier-protein] C-acyltransferase (decarboxylating) (EC 2.3.1.41), encoded by SEEN539_RS28485 and SEEN539_RS28465.
- 14-methyl-3-oxo-pentadecanoyl-ACP + proton + Nicotinamide adenine dinucleotide phosphate - reduced ⇌ 14-methyl-3-hydroxy-pentadecanoyl-ACP + Nicotinamide adenine dinucleotide phosphate in the cytosol. 14-methyl-3-oxo-pentadecanoyl-ACPNADP+ oxidoreductase (EC 1.1.1.100), encoded by SEEN539_RS26875 or SEEN539_RS28475.
- 14-methyl-trans-pentadec-2-enoyl-ACP + proton + Nicotinamide adenine dinucleotide - reduced → 14-methyl-pentadecanoyl-ACP + Nicotinamide adenine dinucleotide in the cytosol. 14-methyl-trans-pentadec-2-enoyl-ACPNAD+ oxidoreductase (A-specific) (EC 1.3.1.9), encoded by SEEN539_RS42990.
- 4-methyl-trans-pent-2-enoyl-ACP + proton + Nicotinamide adenine dinucleotide - reduced → 4-methyl-pentanoyl-ACP + Nicotinamide adenine dinucleotide in the cytosol. 4-methyl-trans-pent-2-enoyl-ACPNAD+ oxidoreductase (A-specific) (EC 1.3.1.9), encoded by SEEN539_RS42990.
- 4-methyl-pentanoyl-ACP + proton + Malonyl-[acyl-carrier protein] → 6-methyl-3-oxo-heptanoyl-ACP + acyl carrier protein + Carbon dioxide in the cytosol. 4-methyl-pentanoyl-ACPmalonyl-[acyl-carrier-protein] C-acyltransferase (decarboxylating) (EC 2.3.1.41), encoded by SEEN539_RS28465 and SEEN539_RS28485.
- 6-methyl-3-oxo-heptanoyl-ACP + proton + Nicotinamide adenine dinucleotide phosphate - reduced ⇌ 6-methyl-3-hydroxy-heptanoyl-ACP + Nicotinamide adenine dinucleotide phosphate in the cytosol. 6-methyl-3-oxo-heptanoyl-ACPNADP+ oxidoreductase (EC 1.1.1.100), encoded by SEEN539_RS28475 or SEEN539_RS26875.
- 6-methyl-trans-hept-2-enoyl-ACP + proton + Nicotinamide adenine dinucleotide - reduced → 6-methyl-heptanoyl-ACP + Nicotinamide adenine dinucleotide in the cytosol. 6-methyl-trans-hept-2-enoyl-ACPNAD+ oxidoreductase (A-specific) (EC 1.3.1.9), encoded by SEEN539_RS42990.
- 6-methyl-heptanoyl-ACP + proton + Malonyl-[acyl-carrier protein] → 8-methyl-3-oxo-nonanoyl-ACP + acyl carrier protein + Carbon dioxide in the cytosol. 6-methyl-heptanoyl-ACPmalonyl-[acyl-carrier-protein] C-acyltransferase (decarboxylating) (EC 2.3.1.41), encoded by SEEN539_RS28465 and SEEN539_RS28485.
- 8-methyl-3-oxo-nonanoyl-ACP + proton + Nicotinamide adenine dinucleotide phosphate - reduced ⇌ 8-methyl-3-hydroxy-nonanoyl-ACP + Nicotinamide adenine dinucleotide phosphate in the cytosol. 8-methyl-3-oxo-nonanoyl-ACPNADP+ oxidoreductase (EC 1.1.1.100), encoded by SEEN539_RS26875 or SEEN539_RS28475.
- 8-methyl-trans-non-2-enoyl-ACP + proton + Nicotinamide adenine dinucleotide - reduced → 8-methyl-nonanoyl-ACP + Nicotinamide adenine dinucleotide in the cytosol. 8-methyl-trans-non-2-enoyl-ACPNAD+ oxidoreductase (A-specific) (EC 1.3.1.9), encoded by SEEN539_RS42990.
- 8-methyl-nonanoyl-ACP + proton + Malonyl-[acyl-carrier protein] → 10-methyl-3-oxo-undecanoyl-ACP + acyl carrier protein + Carbon dioxide in the cytosol. 8-methyl-nonanoyl-ACPmalonyl-[acyl-carrier-protein] C-acyltransferase (decarboxylating) (EC 2.3.1.41), encoded by SEEN539_RS28485 and SEEN539_RS28465.
- 10-methyl-3-oxo-undecanoyl-ACP + proton + Nicotinamide adenine dinucleotide phosphate - reduced ⇌ 10-methyl-3-hydroxy-undecanoyl-ACP + Nicotinamide adenine dinucleotide phosphate in the cytosol. 10-methyl-3-oxo-undecanoyl-ACPNADP+ oxidoreductase (EC 1.1.1.100), encoded by SEEN539_RS26875 or SEEN539_RS28475.
- 2-Methylprop-2-enoyl-CoA + Water → (S)-3-Hydroxyisobutyryl-CoA in the cytosol. 3-hydroxyacyl-CoA dehydratase (3-hydroxyisobutyryl-CoA) (EC 4.2.1.17), encoded by SEEN539_RS29415 or SEEN539_RS45000.
- 2-methylcrotonoyl-CoA(4-) + Water ⇌ (2S,3S)-3-hydroxy-2-methylbutanoyl-CoA(4-) in the cytosol. 2-Methylprop-2-enoyl-CoA (2-Methylbut-2-enoyl-CoA) (EC 4.2.1.17), encoded by SEEN539_RS45000 or SEEN539_RS29415.
- (2S,3S)-3-hydroxy-2-methylbutanoyl-CoA(4-) + Nicotinamide adenine dinucleotide ⇌ 2-methylacetoacetyl-CoA(4-) + proton + Nicotinamide adenine dinucleotide - reduced in the cytosol. 3-hydroxyacyl-CoA dehydrogenase (2-Methylacetoacetyl-CoA) (EC 1.1.1.35), encoded by ((SEEN539_RS45000 or SEEN539_RS29415) and unknown gene) or (SEEN539_RS29415 or SEEN539_RS45000).
- ATP + Coenzyme A + tetradecanoate (n-C14:0) → AMP + Diphosphate + Tetradecanoyl-CoA (n-C14:0CoA) in the cytosol. Fatty-Acid- Coenzyme A Ligase (Tetradecanoate) (EC 6.2.1.3), encoded by SEEN539_RS41650 or WP_001532413.1.
- ATP + Coenzyme A + Hexadecanoate (n-C16:0) → AMP + Palmitoyl-CoA (n-C16:0CoA) + Diphosphate in the cytosol. C160 Fatty Acid Activation (EC 6.2.1.3), encoded by SEEN539_RS41650 or WP_001532413.1.
- ATP + Coenzyme A + Hexadecenoate (n-C16:1) ⇌ AMP + Hexadecenoyl-CoA (n-C16:1CoA) + Diphosphate in the cytosol. Fatty-Acid- Coenzyme A Ligase (Hexadecenoate), encoded by SEEN539_RS41650 or WP_001532413.1.
- ATP + Coenzyme A + octadecanoate (n-C18:0) → AMP + Diphosphate + Stearoyl-CoA (n-C18:0CoA) in the cytosol. C180 Fatty Acid Activation (EC 6.2.1.3), encoded by SEEN539_RS41650 or WP_001532413.1.
- ATP + Coenzyme A + octadecenoate (n-C18:1) → AMP + Octadecenoyl-CoA (n-C18:1CoA) + Diphosphate in the cytosol. C181 Fatty Acid Activation (EC 6.2.1.3), encoded by SEEN539_RS41650 or WP_001532413.1.
- ATP + Coenzyme A + Fatty acid (Anteiso-C15:0) ⇌ fa4coa,Anteiso-C15:0 CoA Anteisopentadecanoyl-CoA + AMP + Diphosphate in the cytosol. fatty-acid--CoA ligase (ANTEISO15) (EC 6.2.1.3), encoded by SEEN539_RS41650 or WP_001532413.1.
- ATP + Coenzyme A + Fatty acid (Anteiso-C17:0) ⇌ fa12coa,Anteiso-C17:0 CoA Anteisoheptadecanoyl-CoA + AMP + Diphosphate in the cytosol. fatty-acid--CoA ligase (ANTEISO17) (EC 6.2.1.3), encoded by WP_001532413.1 or SEEN539_RS41650.
- ATP + Coenzyme A + Fatty acid (Iso-C14:0) ⇌ AMP + fa1coa,Iso-C14:0 CoA Isotetradecanoyl-CoA + Diphosphate in the cytosol. fatty-acid--CoA ligase (ISO14) (EC 6.2.1.3), encoded by WP_001532413.1 or SEEN539_RS41650.
- ATP + Coenzyme A + Fatty acid (Iso-C15:0) ⇌ AMP + fa3coa,Iso-C15:0 CoA Isopentadecanoyl-CoA + Diphosphate in the cytosol. fatty-acid--CoA ligase (ISO15) (EC 6.2.1.3), encoded by SEEN539_RS41650 or WP_001532413.1.
- ATP + Coenzyme A + Fatty acid (iso-C16:0) ⇌ AMP + fa6coa,Iso-C16:0 CoA Isohexadecanoyl-CoA + Diphosphate in the cytosol. fatty-acid--CoA ligase (ISO16) (EC 6.2.1.3), encoded by WP_001532413.1 or SEEN539_RS41650.
- ATP + Coenzyme A + Fatty acid (Iso-C17:0) ⇌ AMP + fa11coa, Iso-C17:0 CoA Isoheptadecanoyl-CoA + Diphosphate in the cytosol. fatty-acid--CoA ligase (ISO17) (EC 6.2.1.3), encoded by SEEN539_RS41650 or WP_001532413.1.
- Acetoacetyl-CoA + proton + Nicotinamide adenine dinucleotide - reduced ⇌ (S)-3-hydroxybutanoyl-CoA(4-) + Nicotinamide adenine dinucleotide in the cytosol. 3-hydroxyacyl-CoA dehydrogenase (acetoacetyl-CoA) (EC 1.1.1.35), encoded by ((SEEN539_RS29415 or SEEN539_RS45000) and unknown gene) or (SEEN539_RS45000 or SEEN539_RS29415).
- (S)-3-hydroxybutanoyl-CoA(4-) ⇌ crotonoyl-CoA(4-) + Water in the cytosol. 3-hydroxyacyl-CoA dehydratase (3-hydroxybutanoyl-CoA) (EC 4.2.1.17), encoded by SEEN539_RS29415 or SEEN539_RS45000.
- 3-Oxohexanoyl-CoA + proton + Nicotinamide adenine dinucleotide - reduced ⇌ (S)-3-Hydroxyhexanoyl-CoA + Nicotinamide adenine dinucleotide in the cytosol. 3-hydroxyacyl-CoA dehydrogenase (3-oxohexanoyl-CoA) (EC 1.1.1.35), encoded by ((SEEN539_RS45000 or SEEN539_RS29415) and unknown gene) or (SEEN539_RS29415 or SEEN539_RS45000).
- 3-Oxooctanoyl-CoA + proton + Nicotinamide adenine dinucleotide - reduced ⇌ (S)-3-Hydroxyoctanoyl-CoA + Nicotinamide adenine dinucleotide in the cytosol. 3-hydroxyacyl-CoA dehydrogenase (3-oxooctanoyl-CoA) (EC 1.1.1.35), encoded by ((SEEN539_RS45000 or SEEN539_RS29415) and unknown gene) or (SEEN539_RS45000 or SEEN539_RS29415).
- (S)-3-Hydroxyoctanoyl-CoA ⇌ Water + trans-Oct-2-enoyl-CoA in the cytosol. 3-hydroxyacyl-CoA dehydratase (3-hydroxyoctanoyl-CoA) (EC 4.2.1.17), encoded by SEEN539_RS45000 or SEEN539_RS29415.
- 3-Oxodecanoyl-CoA + proton + Nicotinamide adenine dinucleotide - reduced ⇌ (S)-3-Hydroxydecanoyl-CoA + Nicotinamide adenine dinucleotide in the cytosol. 3-hydroxyacyl-CoA dehydrogenase (3-oxodecanoyl-CoA) (EC 1.1.1.35), encoded by (unknown gene and (SEEN539_RS45000 or SEEN539_RS29415)) or (SEEN539_RS45000 or SEEN539_RS29415).
- (S)-3-Hydroxydecanoyl-CoA ⇌ trans-Dec-2-enoyl-CoA + Water in the cytosol. 3-hydroxyacyl-CoA dehydratase (3-hydroxydecanoyl-CoA) (EC 4.2.1.17), encoded by SEEN539_RS29415 or SEEN539_RS45000.
- 3-Oxododecanoyl-CoA + proton + Nicotinamide adenine dinucleotide - reduced ⇌ (S)-3-Hydroxydodecanoyl-CoA + Nicotinamide adenine dinucleotide in the cytosol. 3-hydroxyacyl-CoA dehydrogenase (3-oxododecanoyl-CoA) (EC 1.1.1.35), encoded by ((SEEN539_RS45000 or SEEN539_RS29415) and unknown gene) or (SEEN539_RS45000 or SEEN539_RS29415).
- (S)-3-Hydroxydodecanoyl-CoA ⇌ trans-Dodec-2-enoyl-CoA + Water in the cytosol. 3-hydroxyacyl-CoA dehydratase (3-hydroxydodecanoyl-CoA) (EC 4.2.1.17), encoded by SEEN539_RS45000 or SEEN539_RS29415.
- 3-Oxotetradecanoyl-CoA + proton + Nicotinamide adenine dinucleotide - reduced ⇌ (S)-3-Hydroxytetradecanoyl-CoA + Nicotinamide adenine dinucleotide in the cytosol. 3-hydroxyacyl-CoA dehydrogenase (3-oxotetradecanoyl-CoA) (EC 1.1.1.35), encoded by (unknown gene and (SEEN539_RS45000 or SEEN539_RS29415)) or (SEEN539_RS29415 or SEEN539_RS45000).
- (S)-3-Hydroxytetradecanoyl-CoA ⇌ Water + trans-Tetradec-2-enoyl-CoA in the cytosol. 3-hydroxyacyl-CoA dehydratase (3-hydroxytetradecanoyl-CoA) (EC 4.2.1.17), encoded by SEEN539_RS45000 or SEEN539_RS29415.
- 3-oxopalmitoyl-CoA(4-) + proton + Nicotinamide adenine dinucleotide - reduced ⇌ (S)-3-Hydroxyhexadecanoyl-CoA + Nicotinamide adenine dinucleotide in the cytosol. 3-hydroxyacyl-CoA dehydrogenase (3-oxohexadecanoyl-CoA) (EC 1.1.1.35), encoded by (unknown gene and (SEEN539_RS29415 or SEEN539_RS45000)) or (SEEN539_RS45000 or SEEN539_RS29415).
- (S)-3-Hydroxyhexadecanoyl-CoA ⇌ Water + trans-Hexadec-2-enoyl-CoA in the cytosol. 3-hydroxyacyl-CoA dehydratase (3-hydroxyhexadecanoyl-CoA) (EC 4.2.1.17), encoded by SEEN539_RS45000 or SEEN539_RS29415.
- (3S)-3-Hydroxyadipyl-CoA + Nicotinamide adenine dinucleotide → proton + Nicotinamide adenine dinucleotide - reduced + 3-Oxoadipyl-CoA in the cytosol. 3-hydroxyadipyl-CoA dehydrogenase (NADH) (EC 1.1.1.35), encoded by (unknown gene and (SEEN539_RS45000 or SEEN539_RS29415)) or (SEEN539_RS45000 or SEEN539_RS29415).
- Acetyl-ACP + proton + Malonyl-[acyl-carrier protein] → acyl carrier protein + Acetoacetyl-ACP + Carbon dioxide in the cytosol. beta-ketoacyl-ACP synthase (EC 2.3.1.41), encoded by (SEEN539_RS28485 and SEEN539_RS28465) or SEEN539_RS29465.
- Acetoacetyl-ACP + proton + Nicotinamide adenine dinucleotide phosphate - reduced ⇌ (3R)-3-Hydroxyacyl-[acyl-carrier protein] + Nicotinamide adenine dinucleotide phosphate in the cytosol. 3-oxoacyl-[acyl-carrier-protein] reductase (n-C4:0) (EC 1.1.1.100), encoded by SEEN539_RS28475 or SEEN539_RS26875.
- (3R)-3-Hydroxyacyl-[acyl-carrier protein] → But-2-enoyl-[acyl-carrier protein] + Water in the cytosol. 3-hydroxyacyl-[acyl-carrier-protein] dehydratase (n-C4:0) (EC 4.2.1.59), no gene assigned.
- But-2-enoyl-[acyl-carrier protein] + proton + Nicotinamide adenine dinucleotide - reduced → Butyryl-ACP (n-C4:0ACP) + Nicotinamide adenine dinucleotide in the cytosol. enoyl-[acyl-carrier-protein] reductase (NADH) (n-C4:0) (EC 1.3.1.9), encoded by SEEN539_RS42990.
- Butyryl-ACP (n-C4:0ACP) + proton + Malonyl-[acyl-carrier protein] → 3-Oxohexanoyl-[acyl-carrier protein] + acyl carrier protein + Carbon dioxide in the cytosol. 3-oxoacyl-[acyl-carrier-protein] synthase (n-C6:0) (EC 2.3.1.41), encoded by (SEEN539_RS28465 and SEEN539_RS28485) or SEEN539_RS29465.
- 3-Oxohexanoyl-[acyl-carrier protein] + proton + Nicotinamide adenine dinucleotide phosphate - reduced ⇌ (R)-3-Hydroxyhexanoyl-[acyl-carrier protein] + Nicotinamide adenine dinucleotide phosphate in the cytosol. 3-oxoacyl-[acyl-carrier-protein] reductase (n-C6:0) (EC 1.1.1.100), encoded by SEEN539_RS26875 or SEEN539_RS28475.
- (R)-3-Hydroxyhexanoyl-[acyl-carrier protein] → Water + trans-Hex-2-enoyl-[acyl-carrier protein] in the cytosol. 3-hydroxyacyl-[acyl-carrier-protein] dehydratase (n-C6:0) (EC 4.2.1.59), no gene assigned.
- proton + Nicotinamide adenine dinucleotide - reduced + trans-Hex-2-enoyl-[acyl-carrier protein] → Hexanoyl-ACP (n-C6:0ACP) + Nicotinamide adenine dinucleotide in the cytosol. enoyl-[acyl-carrier-protein] reductase (NADH) (n-C6:0) (EC 1.3.1.9), encoded by SEEN539_RS42990.
- proton + Hexanoyl-ACP (n-C6:0ACP) + Malonyl-[acyl-carrier protein] → 3-Oxooctanoyl-[acyl-carrier protein] + acyl carrier protein + Carbon dioxide in the cytosol. 3-oxoacyl-[acyl-carrier-protein] synthase (n-C8:0) (EC 2.3.1.41), encoded by (SEEN539_RS28485 and SEEN539_RS28465) or SEEN539_RS29465.
- 3-Oxooctanoyl-[acyl-carrier protein] + proton + Nicotinamide adenine dinucleotide phosphate - reduced ⇌ (R)-3-Hydroxyoctanoyl-[acyl-carrier protein] + Nicotinamide adenine dinucleotide phosphate in the cytosol. 3-oxoacyl-[acyl-carrier-protein] reductase (n-C8:0) (EC 1.1.1.100), encoded by SEEN539_RS26875 or SEEN539_RS28475.
- (R)-3-Hydroxyoctanoyl-[acyl-carrier protein] → Water + trans-Oct-2-enoyl-[acyl-carrier protein] in the cytosol. 3-hydroxyacyl-[acyl-carrier-protein] dehydratase (n-C8:0) (EC 4.2.1.59), no gene assigned.
- proton + Nicotinamide adenine dinucleotide - reduced + trans-Oct-2-enoyl-[acyl-carrier protein] → Nicotinamide adenine dinucleotide + Octanoyl-ACP (n-C8:0ACP) in the cytosol. enoyl-[acyl-carrier-protein] reductase (NADH) (n-C8:0) (EC 1.3.1.9), encoded by SEEN539_RS42990.
- proton + Malonyl-[acyl-carrier protein] + Octanoyl-ACP (n-C8:0ACP) → 3-Oxodecanoyl-[acyl-carrier protein] + acyl carrier protein + Carbon dioxide in the cytosol. 3-oxoacyl-[acyl-carrier-protein] synthase (n-C10:0) (EC 2.3.1.41), encoded by (SEEN539_RS28465 and SEEN539_RS28485) or SEEN539_RS29465.
- 3-Oxodecanoyl-[acyl-carrier protein] + proton + Nicotinamide adenine dinucleotide phosphate - reduced ⇌ (R)-3-Hydroxydecanoyl-[acyl-carrier protein] + Nicotinamide adenine dinucleotide phosphate in the cytosol. 3-oxoacyl-[acyl-carrier-protein] reductase (n-C10:0) (EC 1.1.1.100), encoded by SEEN539_RS26875 or SEEN539_RS28475.
- (R)-3-Hydroxydecanoyl-[acyl-carrier protein] → Water + trans-Dec-2-enoyl-[acyl-carrier protein] in the cytosol. 3-hydroxyacyl-[acyl-carrier-protein] dehydratase (n-C10:0) (EC 4.2.1.59), no gene assigned.
- proton + Nicotinamide adenine dinucleotide - reduced + trans-Dec-2-enoyl-[acyl-carrier protein] → Decanoyl-ACP (n-C10:0ACP) + Nicotinamide adenine dinucleotide in the cytosol. enoyl-[acyl-carrier-protein] reductase (NADH) (n-C10:0) (EC 1.3.1.9), encoded by SEEN539_RS42990.
- Decanoyl-ACP (n-C10:0ACP) + proton + Malonyl-[acyl-carrier protein] → 3-Oxododecanoyl-[acyl-carrier protein] + acyl carrier protein + Carbon dioxide in the cytosol. 3-oxoacyl-[acyl-carrier-protein] synthase (n-C12:0) (EC 2.3.1.41), encoded by (SEEN539_RS28465 and SEEN539_RS28485) or SEEN539_RS29465.
- 3-Oxododecanoyl-[acyl-carrier protein] + proton + Nicotinamide adenine dinucleotide phosphate - reduced ⇌ (R)-3-Hydroxydodecanoyl-[acyl-carrier protein] + Nicotinamide adenine dinucleotide phosphate in the cytosol. 3-oxoacyl-[acyl-carrier-protein] reductase (n-C12:0) (EC 1.1.1.100), encoded by SEEN539_RS26875 or SEEN539_RS28475.
- (R)-3-Hydroxydodecanoyl-[acyl-carrier protein] → Water + trans-Dodec-2-enoyl-[acyl-carrier protein] in the cytosol. 3-hydroxyacyl-[acyl-carrier-protein] dehydratase (n-C12:0) (EC 4.2.1.59), no gene assigned.
- proton + Nicotinamide adenine dinucleotide - reduced + trans-Dodec-2-enoyl-[acyl-carrier protein] → Dodecanoyl-ACP (n-C12:0ACP) + Nicotinamide adenine dinucleotide in the cytosol. enoyl-[acyl-carrier-protein] reductase (NADH) (n-C12:0) (EC 1.3.1.9), encoded by SEEN539_RS42990.
- Dodecanoyl-ACP (n-C12:0ACP) + proton + Malonyl-[acyl-carrier protein] → 3-Oxotetradecanoyl-[acyl-carrier protein] + acyl carrier protein + Carbon dioxide in the cytosol. 3-oxoacyl-[acyl-carrier-protein] synthase (n-C14:0) (EC 2.3.1.41), encoded by (SEEN539_RS28485 and SEEN539_RS28465) or SEEN539_RS29465.
- 3-Oxotetradecanoyl-[acyl-carrier protein] + proton + Nicotinamide adenine dinucleotide phosphate - reduced ⇌ (R)-3-Hydroxytetradecanoyl-[acyl-carrier protein] + Nicotinamide adenine dinucleotide phosphate in the cytosol. 3-oxoacyl-[acyl-carrier-protein] reductase (n-C14:0) (EC 1.1.1.100), encoded by SEEN539_RS26875 or SEEN539_RS28475.
- (R)-3-Hydroxytetradecanoyl-[acyl-carrier protein] → Water + trans-Tetradec-2-enoyl-[acyl-carrier protein] in the cytosol. 3-hydroxyacyl-[acyl-carrier-protein] dehydratase (n-C14:0) (EC 4.2.1.59), no gene assigned.
- proton + Nicotinamide adenine dinucleotide - reduced + trans-Tetradec-2-enoyl-[acyl-carrier protein] → Myristoyl-ACP (n-C14:0ACP) + Nicotinamide adenine dinucleotide in the cytosol. enoyl-[acyl-carrier-protein] reductase (NADH) (n-C14:0) (EC 1.3.1.9), encoded by SEEN539_RS42990.
- proton + Malonyl-[acyl-carrier protein] + Myristoyl-ACP (n-C14:0ACP) → 3-Oxohexadecanoyl-[acyl-carrier protein] + acyl carrier protein + Carbon dioxide in the cytosol. 3-oxoacyl-[acyl-carrier-protein] synthase (n-C16:0) (EC 2.3.1.41), encoded by (SEEN539_RS28465 and SEEN539_RS28485) or SEEN539_RS29465.
- 3-Oxohexadecanoyl-[acyl-carrier protein] + proton + Nicotinamide adenine dinucleotide phosphate - reduced ⇌ R-3-hydroxypalmitoyl-[acyl-carrier protein] + Nicotinamide adenine dinucleotide phosphate in the cytosol. 3-oxoacyl-[acyl-carrier-protein] reductase (n-C16:0) (EC 1.1.1.100), encoded by SEEN539_RS26875 or SEEN539_RS28475.
- R-3-hydroxypalmitoyl-[acyl-carrier protein] → Water + trans-Hexadec-2-enoyl-[acyl-carrier protein] in the cytosol. 3-hydroxyacyl-[acyl-carrier-protein] dehydratase (n-C16:0) (EC 4.2.1.59), no gene assigned.
- proton + Nicotinamide adenine dinucleotide - reduced + trans-Hexadec-2-enoyl-[acyl-carrier protein] → Nicotinamide adenine dinucleotide + Palmitoyl-ACP (n-C16:0ACP) in the cytosol. enoyl-[acyl-carrier-protein] reductase (NADH) (n-C16:0) (EC 1.3.1.9), encoded by SEEN539_RS42990.
- proton + Malonyl-[acyl-carrier protein] + Palmitoyl-ACP (n-C16:0ACP) → 3-Oxooctadecanoyl-[acyl-carrier protein] + acyl carrier protein + Carbon dioxide in the cytosol. 3-oxoacyl-[acyl-carrier-protein] synthase (n-C18:0) (EC 2.3.1.41), encoded by SEEN539_RS28485 and SEEN539_RS28465.
- 3-Oxooctadecanoyl-[acyl-carrier protein] + proton + Nicotinamide adenine dinucleotide phosphate - reduced ⇌ (R)-3-Hydroxyoctadecanoyl-[acyl-carrier protein] + Nicotinamide adenine dinucleotide phosphate in the cytosol. 3-oxoacyl-[acyl-carrier-protein] reductase (n-C18:0) (EC 1.1.1.100), encoded by SEEN539_RS28475 or SEEN539_RS26875.
- (R)-3-Hydroxyoctadecanoyl-[acyl-carrier protein] → Water + trans-octadec-2-enoyl-[acyl-carrier protein] in the cytosol. 3-hydroxyacyl-[acyl-carrier-protein] dehydratase (n-C18:0) (EC 4.2.1.59), no gene assigned.
- proton + Nicotinamide adenine dinucleotide - reduced + trans-octadec-2-enoyl-[acyl-carrier protein] → Nicotinamide adenine dinucleotide + Octadecanoyl-ACP (n-C18:0ACP) in the cytosol. enoyl-[acyl-carrier-protein] reductase (NADH) (n-C18:0) (EC 1.3.1.9), encoded by SEEN539_RS42990.
- docosanoylcoa + Water ⇌ Coenzyme A + Behenic acid + proton in the cytosol. Palmitoyl Coenzyme A Hydrolase, encoded by WP_000425484.1 or SEEN539_RS39615.
- Water + tetracosanoyl-CoA (n-C24:0CoA) ⇌ Coenzyme A + proton + lignocerate in the cytosol. Palmitoyl Coenzyme A Hydrolase (EC 3.1.2.2), encoded by SEEN539_RS39615 or WP_000425484.1.
- Water + nervonyl coenzyme A ⇌ Coenzyme A + proton + nervonate in the cytosol. RE3237, encoded by SEEN539_RS39615 or WP_000425484.1.
- 11-cis-eicosenoyl-CoA + Water ⇌ Eicosenoic acid + Coenzyme A + proton in the cytosol. RE3238, encoded by SEEN539_RS39615 or WP_000425484.1.
- cis-13-docosenoyl-CoA + Water ⇌ Coenzyme A + docosenoic acid (C22:1) + proton in the cytosol. RE3239, encoded by WP_000425484.1 or SEEN539_RS39615.